One subsystem of IAI1 (AuReMe/MeneVal), a genome-scale metabolic model of an organism or community that the file does not name: 11 reactions and 24 genes.

1. enolase
   2-phospho-D-glycerate ⇌ H2O + phosphoenolpyruvate  (cytosol)
   Genes: (ECIAI1_1631) or (ECIAI1_4169) or (ECIAI1_2887)

2. pyruvate kinase I
   H+ + phosphoenolpyruvate + ADP → pyruvate + ATP  (cytosol)
   Genes: (ECIAI1_1927) or (ECIAI1_1728)

3. phosphoglycero mutase III, cofactor-independent
   2-phospho-D-glycerate ⇌ 3-phospho-D-glycerate  (cytosol)
   Genes: (ECIAI1_3785) or (ECIAI1_0723) or (ECIAI1_4620)

4. phosphoglycerate kinase
   3-phospho-D-glycerate + ATP ⇌ 3-phospho-D-glyceroyl phosphate + ADP  (cytosol)
   Genes: ECIAI1_3046

5. glyceraldehyde-3-phosphate dehydrogenase C
   D-glyceraldehyde 3-phosphate + phosphate + NAD+ ⇌ H+ + 3-phospho-D-glyceroyl phosphate + NADH  (cytosol)
   Genes: (ECIAI1_1411) or (ECIAI1_1843)

6. phosphoglycero mutase III, cofactor-independent
   2-phospho-D-glycerate ⇌ 3-phospho-D-glycerate  (cytosol)
   Genes: (ECIAI1_4620) or (ECIAI1_0723) or (ECIAI1_3785)

7. glucokinase
   D-glucopyranose + ATP → D-glucopyranose 6-phosphate + ADP + H+  (cytosol)
   Genes: (ECIAI1_1156) or (ECIAI1_1218) or (ECIAI1_2454) or (ECIAI1_3364) or (ECIAI1_0653) or (ECIAI1_1644)

8. glucosephosphate isomerase
   D-glucopyranose 6-phosphate ⇌ β-D-fructofuranose 6-phosphate  (cytosol)
   Genes: ECIAI1_4250

9. 6-phosphofructokinase II
   ATP + β-D-fructofuranose 6-phosphate → H+ + ADP + β-D-fructose 1,6-bisphosphate  (cytosol)
   Genes: (ECIAI1_4121) or (ECIAI1_1781)

10. fructose-bisphosphate aldolase, class II
   β-D-fructose 1,6-bisphosphate ⇌ glycerone phosphate + D-glyceraldehyde 3-phosphate  (cytosol)
   Genes: (ECIAI1_3045) or (ECIAI1_2171) or (ECIAI1_1836)

11. triosephosphate isomerase
   D-glyceraldehyde 3-phosphate ⇌ glycerone phosphate  (cytosol)
   Genes: ECIAI1_4124

Genes: ECIAI1_1631, ECIAI1_4169, ECIAI1_2887, ECIAI1_3785, ECIAI1_0723, ECIAI1_4620, ECIAI1_4121, ECIAI1_1781, ECIAI1_3045, ECIAI1_2171, ECIAI1_1836, ECIAI1_1411, ECIAI1_1843, ECIAI1_1156, ECIAI1_1218, ECIAI1_2454, ECIAI1_3364, ECIAI1_0653, ECIAI1_1644, ECIAI1_1927, ECIAI1_1728, ECIAI1_4250, ECIAI1_3046, ECIAI1_4124

Subsystem: glycolysis III (from glucose)